Triacylglycerol Degradation TG(20:0/18:3(6Z,9Z,12Z)/18:0) (SMP0013534, PW014398)

Organism: Arabidopsis thaliana
Category: Metabolite Pathway / Metabolic

Description:
In higher plants, the primary seed storage reserve is triacylglycerol rather than carbohydrates. Thus, triacylglycerol degradation is an important pathway from which plants obtain energy for growth. First, triacylglycerol lipase, an enzyme localized to the oil body (storage vacuole) membrane, catalyzes the conversion of a triglyceride into a 1,2-diglyceride. Second, the predicted enzyme diglyceride lipase (coloured orange in the image) is theorized to catalyze the conversion of a 1,2-diglyceride iinto a 2-acylglycerol. Third, a 2-acylglycerol is spontaneously converted into a 1-monoglyceride. Fourth, acylhydrolase catalyzes the conversion of a 1-monoglyceride into glycerol. Fifth, glycerol kinase catalyzes the conversion of glycerol into glycerol 3-phosphate. Sixth, glycerol-3-phosphate dehydrogenase (coloured dark green in the image), localized to the mitochondrial inner membrane, catalyzes the conversion of glycerol 3-phosphate into glycerone phosphate.

Reactions:
1. Water + TG(20:0/18:3(6Z,9Z,12Z)/18:0) => Stearic acid + Hydrogen Ion + DG(20:0/18:3(6Z,9Z,12Z)/0:0); catalysed by triacylglycerol lipase (SDP1); EC 3.1.1.3
2. Water + DG(20:0/18:3(6Z,9Z,12Z)/0:0) => Arachidic acid + MG(0:0/18:3(6Z,9Z,12Z)/0:0) + Hydrogen Ion; catalysed by diglyceride lipase (?); EC 3.1.1.34/3.1.1.79
3. MG(0:0/18:3(6Z,9Z,12Z)/0:0) => MG(18:3(6Z,9Z,12Z)/0:0/0:0); spontaneous
4. Water + MG(18:3(6Z,9Z,12Z)/0:0/0:0) => Glycerol + Gamma-Linolenic acid + Hydrogen Ion; catalysed by acylhydrolase (DSEL); EC 3.1.1.23
5. Glycerol + Adenosine triphosphate <=> Adenosine diphosphate + Hydrogen Ion + Glycerol 3-phosphate; catalysed by glycerol kinase (NHO1); EC 2.7.1.30
6. Transport: Glycerol 3-phosphate [Cytosol] => Glycerol 3-phosphate [Mitochondrial Inner Membrane]; transporter: glycerol 3-phosphate transporter (?)
7. Glycerol 3-phosphate + an electron-transfer quinone => Glycerone phosphate + electron-transfer quinol; catalysed by glycerol-3-phosphate dehydrogenase (SDP6); EC 1.1.5.3

Linked pathways:
diacylglycerol and triacylglycerol biosynthesis via TG(20:0/18:3(6Z,9Z,12Z)/18:0)

Proteins:
glycerol kinase (NHO1, Q9M8L4); acylhydrolase (DSEL, O49523); glycerol 3-phosphate transporter (?, Z0Z000); glycerol-3-phosphate dehydrogenase (SDP6, Q9SS48); diglyceride lipase (?, Z0Z000); triacylglycerol lipase (SDP1, Q9LZA6)

Metabolites:
Adenosine diphosphate; Adenosine triphosphate; Arachidic acid; DG(20:0/18:3(6Z,9Z,12Z)/0:0); Gamma-Linolenic acid; Glycerol; Glycerol 3-phosphate; Glycerone phosphate; Hydrogen Ion; MG(0:0/18:3(6Z,9Z,12Z)/0:0); MG(18:3(6Z,9Z,12Z)/0:0/0:0); Stearic acid; TG(20:0/18:3(6Z,9Z,12Z)/18:0); Water; an electron-transfer quinone; electron-transfer quinol

References:
PMID 22303259, PMID 21477884, PMID 14756771, PMID 12586344, PMID 11130712, PMID 27862469, PMID 11130713